Reactions with no subsystem in Trichodesmium erythraeum IMS101 (part 1 of 2)
Subsystem of KBase model GCF_000014265.1, a genome-scale metabolic model of Trichodesmium erythraeum IMS101. It holds 197 reactions and 199 genes.

- ATP + CoA + fa6 → PPi + AMP + fa6coa in the cytosol. FACOAL160(ISO) (EC 6.2.1.3), encoded by TERY_RS09990 and TERY_RS15250 and TERY_RS09310 and TERY_RS08575 and TERY_RS25685.
- fa6coa + 1-isohexadecanoyl-sn-glycerol 3-phosphate → CoA + H+ + 1,2-diisohexadecanoyl-sn-glycerol 3-phosphate in the cytosol. isohexadecanoyl-1-acylglycerol-3-phosphate O-acyltransferase (EC 2.3.1.51), encoded by TERY_RS12425 and TERY_RS08515.
- CTP + 1,2-diisohexadecanoyl-sn-glycerol 3-phosphate ⇌ PPi + H+ + CDP-1,2-diisohexadecanoylglycerol in the cytosol. isohexadecanoyl-phosphatidate cytidylyltransferase (EC 2.7.7.41), encoded by TERY_RS06015.
- Glycerol-3-phosphate + CDP-1,2-diisohexadecanoylglycerol ⇌ CMP + Diisohexadecanoylphosphatidylglycerophosphate in the cytosol. isohexadecanoyl-CDPdiacylglycerol:sn-glycerol-3-phosphate 3-phosphatidyltransferase (EC 2.7.8.5), encoded by TERY_RS01370.
- ATP + 1,2-Diisohexadecanoyl-sn-glycerol ⇌ ADP + 1,2-diisohexadecanoyl-sn-glycerol 3-phosphate in the cytosol. isohexadecanoyl-Diacylglycerol kinase (EC 2.7.1.107), encoded by TERY_RS24265.
- Glycerol-3-phosphate + fa6coa → CoA + 1-isohexadecanoyl-sn-glycerol 3-phosphate in the cytosol. isohexadecanoyl-glycerol-3-phosphate O-acyltransferase (EC 2.3.1.15), encoded by TERY_RS08500 and TERY_RS14800 and TERY_RS14635.
- CoA + 2 H+ + 14-methyl-pentadecanoyl-ACP ⇌ fa6coa + ACP in the cytosol. 14-methyl-pentadecanoyl-ACP:[acyl-carrier-protein] transferase (EC 2.3.1.0), encoded by TERY_RS18365 and TERY_RS15400 and TERY_RS06230 and TERY_RS01595 and TERY_RS26450.
- CoA + Myristoyl-ACP ⇌ Myristoyl-CoA + ACP in the cytosol. [Acyl-carrier-protein] acetyltransferase, encoded by TERY_RS18365 and TERY_RS15400 and TERY_RS06230 and TERY_RS01595 and TERY_RS26450.
- Glycerol-3-phosphate + Myristoyl-CoA → CoA + 1-tetradecanoyl-sn-glycerol 3-phosphate in the cytosol. myristoyl-glycerol-3-phosphate O-acyltransferase (EC 2.3.1.15), encoded by TERY_RS08500 and TERY_RS14800 and TERY_RS14635.
- H+ + Myristoyl-CoA + 1-tetradecanoyl-sn-glycerol 3-phosphate → CoA + 1,2-ditetradecanoyl-sn-glycerol 3-phosphate in the cytosol. myristoyl-1-acylglycerol-3-phosphate O-acyltransferase (EC 2.3.1.51), encoded by TERY_RS12425 and TERY_RS08515.
- CoA + H+ + Octodecanoyl-ACP ⇌ strcoa + ACP in the cytosol. stearyl-ACP:[acyl-carrier-protein] transferase (EC 2.3.1.3), encoded by TERY_RS18365 and TERY_RS15400 and TERY_RS06230 and TERY_RS01595 and TERY_RS26450.
- H+ + strcoa + 1-octadecanoyl-sn-glycerol 3-phosphate → CoA + 1,2-dioctadecanoyl-sn-glycerol 3-phosphate in the cytosol. stearoyl-1-acylglycerol-3-phosphate O-acyltransferase (EC 2.3.1.51), encoded by TERY_RS12425 and TERY_RS08515.
- CoA + 2 H+ + 13-methyl-tetra-decanoyl-ACP ⇌ fa3coa + ACP in the cytosol. 13-methyl-tetra-decanoyl-ACP:[acyl-carrier-protein] transferase (EC 2.3.1.0), encoded by TERY_RS18365 and TERY_RS15400 and TERY_RS06230 and TERY_RS01595 and TERY_RS26450.
- Glycerol-3-phosphate + fa3coa → CoA + 1-isopentadecanoyl-sn-glycerol 3-phosphate in the cytosol. isopentadecanoyl-glycerol-3-phosphate O-acyltransferase (EC 2.3.1.15), encoded by TERY_RS08500 and TERY_RS14800 and TERY_RS14635.
- fa3coa + 1-isopentadecanoyl-sn-glycerol 3-phosphate → CoA + H+ + 1,2-diisopentadecanoyl-sn-glycerol 3-phosphate in the cytosol. isopentadecanoyl-1-acylglycerol-3-phosphate O-acyltransferase (EC 2.3.1.51), encoded by TERY_RS12425 and TERY_RS08515.
- ATP + 1,2-Diisopentadecanoyl-sn-glycerol ⇌ ADP + 1,2-diisopentadecanoyl-sn-glycerol 3-phosphate in the cytosol. isopentadecanoyl-Diacylglycerol kinase (EC 2.7.1.107), encoded by TERY_RS24265.
- CTP + 1,2-diisopentadecanoyl-sn-glycerol 3-phosphate ⇌ PPi + H+ + CDP-1,2-diisopentadecanoylglycerol in the cytosol. isopentadecanoyl-phosphatidate cytidylyltransferase (EC 2.7.7.41), encoded by TERY_RS06015.
- Glycerol-3-phosphate + CDP-1,2-diisopentadecanoylglycerol ⇌ CMP + Diisopentadecanoylphosphatidylglycerophosphate in the cytosol. isopentadecanoyl-CDPdiacylglycerol:sn-glycerol-3-phosphate 3-phosphatidyltransferase (EC 2.7.8.5), encoded by TERY_RS01370.
- 2-Methylbutyryl-CoA + ACP ⇌ CoA + H+ + 2-methylbutyryl-ACP in the cytosol. 2-methylbutanoyl-CoA:[acyl-carrier-protein] transferase (EC 2.3.1.0), encoded by TERY_RS18365 and TERY_RS15400 and TERY_RS06230 and TERY_RS01595 and TERY_RS26450.
- Malonyl-acyl-carrierprotein- + 2-methylbutyryl-ACP → CO2 + ACP + 4-methyl-3-oxo-hexanoyl-ACP in the cytosol. 4-methyl-3-oxo-hexanoyl-ACP:malonyl-[acyl-carrier-protein] C-acyltransferase (decarboxylating) (EC 2.3.1.0), encoded by TERY_RS02130 and TERY_RS08505 and TERY_RS02415.
- Isobutyryl-CoA + ACP ⇌ CoA + H+ + isobutyryl-ACP in the cytosol. 2-methylpropionyl-CoA:[acyl-carrier-protein] transferase (EC 2.3.1.0), encoded by TERY_RS18365 and TERY_RS15400 and TERY_RS06230 and TERY_RS01595 and TERY_RS26450.
- Malonyl-acyl-carrierprotein- + isobutyryl-ACP → CO2 + ACP + 4-methyl-3-oxo-pentanoyl-ACP in the cytosol. 2-methylpropionyl-ACP:malonyl-[acyl-carrier-protein] C-acyltransferase (decarboxylating) (EC 2.3.1.0), encoded by TERY_RS02415 and TERY_RS08505 and TERY_RS02130.
- CoA + 2 H+ + 14-methyl-hexa-decanoyl-ACP ⇌ fa12coa + ACP in the cytosol. 14-methyl-hexa-decanoyl-ACP:[acyl-carrier-protein] transferase (EC 2.3.1.0), encoded by TERY_RS18365 and TERY_RS15400 and TERY_RS06230 and TERY_RS01595 and TERY_RS26450.
- fa12coa + 1-anteisoheptadecanoyl-sn-glycerol 3-phosphate → CoA + H+ + 1,2-dianteisoheptadecanoyl-sn-glycerol 3-phosphate in the cytosol. anteisoheptadecanoyl-1-acylglycerol-3-phosphate O-acyltransferase (EC 2.3.1.51), encoded by TERY_RS12425 and TERY_RS08515.
- ATP + 1,2-Dianteisoheptadecanoyl-sn-glycerol ⇌ ADP + 1,2-dianteisoheptadecanoyl-sn-glycerol 3-phosphate in the cytosol. anteisoheptadecanoyl-Diacylglycerol kinase (EC 2.7.1.107), encoded by TERY_RS24265.
- CTP + 1,2-dianteisoheptadecanoyl-sn-glycerol 3-phosphate ⇌ PPi + H+ + CDP-1,2-dianteisoheptadecanoylglycerol in the cytosol. anteisoheptadecanoyl-phosphatidate cytidylyltransferase (EC 2.7.7.41), encoded by TERY_RS06015.
- Glycerol-3-phosphate + CDP-1,2-dianteisoheptadecanoylglycerol ⇌ CMP + Dianteisoheptadecanoylphosphatidylglycerophosphate in the cytosol. anteisoheptadecanoyl-CDPdiacylglycerol:sn-glycerol-3-phosphate 3-phosphatidyltransferase (EC 2.7.8.5), encoded by TERY_RS01370.
- H2O + Dianteisoheptadecanoylphosphatidylglycerophosphate → Phosphate + H+ + Dianteisoheptadecanoylphosphatidylglycerol in the cytosol. anteisoheptadecanoyl-Phosphatidylglycerophosphate phosphohydrolase (EC 3.1.3.27), no gene assigned.
- 2 Dianteisoheptadecanoylphosphatidylglycerol → Glycerol + Anteisoheptadecanoylcardiolipin (B. subtilis) in the cytosol. anteisoheptadecanoyl-cardiolipin synthase, no gene assigned.
- 35.5403 H2O + 40.1102 ATP + 0.00309647 NAD + 0.00309647 NADP + 0.00309647 CoA + 0.00309647 FAD + 0.00309647 Pyridoxal phosphate + 0.00309647 S-Adenosyl-L-methionine + 0.219088 L-Glutamate + 0.00309647 Heme + 0.00309647 Mn2+ + 0.50987 Glycine + 0.00309647 Zn2+ + 0.427934 L-Alanine + 0.135407 GTP + 0.285438 L-Lysine + 0.200831 L-Aspartate + 0.00309647 GSH + 0.00309647 Sulfate + 0.246697 L-Arginine + 0.0841036 CTP + 0.219088 L-Glutamine + 0.179456 L-Serine + 0.00309647 TPP + 0.00309647 Cu2+ + 0.127801 L-Methionine + 0.0908319 UTP + 0.00309647 Ca2+ + 0.0472019 L-Tryptophan + 0.154519 L-Phenylalanine + 0.120677 L-Tyrosine + 0.0761465 L-Cysteine + 0.00309647 Tetrahydrofolate + 0.00309647 Cl- + 0.375389 L-Leucine + 0.0211187 dATP + 0.00309647 Putrescine + 0.0792636 L-Histidine + 0.184355 L-Proline + 0.200831 L-Asparagine + 0.00309647 Co2+ + 0.352233 L-Valine + 0.211073 L-Threonine + 0.00309647 Calomide + 0.00309647 10-Formyltetrahydrofolate + 0.00309647 K+ + 0.00309647 Riboflavin + 0.0109279 dGTP + 0.00309647 Mg + 0.00309647 Spermidine + 0.241799 L-Isoleucine + 0.00309647 5-Methyltetrahydrofolate + 0.0109279 dCTP + 0.0211187 TTP + 0.00309647 Siroheme + 0.0250106 Bactoprenyl diphosphate + 0.00309647 Fe2+ + 0.00309647 fe3 + 0.00309647 ACP + 0.00309647 2-Demethylmenaquinone 8 + 0.0250106 core oligosaccharide lipid A + 0.00309647 Menaquinone 8 + 0.010648 phosphatidylethanolamine dioctadecanoyl + 0.010648 Phosphatidylglycerol dioctadecanoyl + 0.00309647 Ubiquinone-8 + 0.0250106 Peptidoglycan polymer (n subunits) + 0.010648 Diisoheptadecanoylphosphatidylethanolamine + 0.010648 Dianteisoheptadecanoylphosphatidylethanolamine + 0.010648 Diisoheptadecanoylphosphatidylglycerol + 0.010648 Dianteisoheptadecanoylphosphatidylglycerol + 0.010648 Stearoylcardiolipin (B. subtilis) + 0.010648 Isoheptadecanoylcardiolipin (B. subtilis) + 0.010648 Anteisoheptadecanoylcardiolipin (B. subtilis) + Protein biosynthesis + DNA replication + RNA transcription → 40 ADP + 39.9969 Phosphate + 0.484611 PPi + 40 H+ + 0.00309647 Dimethylbenzimidazole + 0.00309647 Cobinamide + Biomass + 0.00309647 apo-ACP + 0.0250106 Peptidoglycan polymer (n-1 subunits) in the cytosol. GramNegativeBiomass auto biomass, no gene assigned.
- Prenol-45n teichoic acid-glucose substituted + Peptidoglycan polymer (n-1 subunits) ⇌ H+ + Undecaprenylphosphate + glycerol teichoic acid (n=45), linked, glucose substituted in the cytosol. Teichoic acid (glucose substituted) export (EC 3.6.3.40), encoded by TERY_RS06320.
- Prenol-45n teichoic acid + Peptidoglycan polymer (n-1 subunits) ⇌ H+ + Undecaprenylphosphate + glycerol teichoic acid (n=45), linked, unsubstituted in the cytosol. Teichoic acid (unsubstituted) export (EC 3.6.3.40), encoded by TERY_RS06320.
- Prenol-45n teichoic acid-alanine substituted + Peptidoglycan polymer (n-1 subunits) ⇌ H+ + Undecaprenylphosphate + glycerol teichoic acid (n=45), linked, D-ala substituted in the cytosol. Teichoic acid (D-alanine substituted) export (EC 3.6.3.40), encoded by TERY_RS06320.
- Undecaprenyl-diphospho-N-acetylmuramoyl--N-acetylglucosamine-L-ala-D-glu-meso-2-6-diaminopimeloyl-D-ala-D-ala + Peptidoglycan polymer (n-1 subunits) ⇌ Bactoprenyl diphosphate + Peptidoglycan polymer (n subunits) in the cytosol. Peptidoglycan subunit synthesis, encoded by TERY_RS02085 and TERY_RS13505 and TERY_RS00090 and TERY_RS04130.
- L-Serine + CDP-1,2-dianteisoheptadecanoylglycerol → CMP + 2 H+ + Dianteisoheptadecanoylphosphatidylserine in the cytosol. anteisoheptadecanoyl-CDPdiacylglycerol-serine O-phosphatidyltransferase (EC 2.7.8.8), no gene assigned.
- 2 H+ + Dianteisoheptadecanoylphosphatidylserine → CO2 + Dianteisoheptadecanoylphosphatidylethanolamine in the cytosol. anteisoheptadecanoyl-phosphatidylserine decarboxylase (EC 4.1.1.65), no gene assigned.
- Glycerol-3-phosphate + fa12coa → CoA + 1-anteisoheptadecanoyl-sn-glycerol 3-phosphate in the cytosol. anteisoheptadecanoyl-glycerol-3-phosphate O-acyltransferase (EC 2.3.1.15), encoded by TERY_RS08500 and TERY_RS14800 and TERY_RS14635.
- CoA + 2 H+ + 12-methyl-tetra-decanoyl-ACP ⇌ fa4coa + ACP in the cytosol. 12-methyl-tetra-decanoyl-ACP:[acyl-carrier-protein] transferase (EC 2.3.1.0), encoded by TERY_RS18365 and TERY_RS15400 and TERY_RS06230 and TERY_RS01595 and TERY_RS26450.
- Glycerol-3-phosphate + fa4coa → CoA + 1-anteisopentadecanoyl-sn-glycerol 3-phosphate in the cytosol. anteisopentadecanoyl-glycerol-3-phosphate O-acyltransferase (EC 2.3.1.15), encoded by TERY_RS08500 and TERY_RS14800 and TERY_RS14635.
- fa4coa + 1-anteisopentadecanoyl-sn-glycerol 3-phosphate → CoA + H+ + 1,2-dianteisopentadecanoyl-sn-glycerol 3-phosphate in the cytosol. anteisopentadecanoyl-1-acylglycerol-3-phosphate O-acyltransferase (EC 2.3.1.51), encoded by TERY_RS12425 and TERY_RS08515.
- CTP + 1,2-dianteisopentadecanoyl-sn-glycerol 3-phosphate ⇌ PPi + H+ + CDP-1,2-dianteisopentadecanoylglycerol in the cytosol. anteisopentadecanoyl-phosphatidate cytidylyltransferase (EC 2.7.7.41), encoded by TERY_RS06015.
- Glycerol-3-phosphate + CDP-1,2-dianteisopentadecanoylglycerol ⇌ CMP + Dianteisopentadecanoylphosphatidylglycerophosphate in the cytosol. anteisopentadecanoyl-CDPdiacylglycerol:sn-glycerol-3-phosphate 3-phosphatidyltransferase (EC 2.7.8.5), encoded by TERY_RS01370.
- ATP + 1,2-Dianteisopentadecanoyl-sn-glycerol ⇌ ADP + 1,2-dianteisopentadecanoyl-sn-glycerol 3-phosphate in the cytosol. anteisopentadecanoyl-Diacylglycerol kinase (EC 2.7.1.107), encoded by TERY_RS24265.
- CoA + 2 H+ + 12-methyl-tridecanoyl-ACP ⇌ fa1coa + ACP in the cytosol. 12-methyl-tridecanoyl-ACP:[acyl-carrier-protein] transferase (EC 2.3.1.0), encoded by TERY_RS18365 and TERY_RS15400 and TERY_RS06230 and TERY_RS01595 and TERY_RS26450.
- fa1coa + 1-isotetradecanoyl-sn-glycerol 3-phosphate → CoA + H+ + 1,2-diisotetradecanoyl-sn-glycerol 3-phosphate in the cytosol. isotetradecanoyl-1-acylglycerol-3-phosphate O-acyltransferase (EC 2.3.1.51), encoded by TERY_RS12425 and TERY_RS08515.
- CTP + 1,2-diisotetradecanoyl-sn-glycerol 3-phosphate ⇌ PPi + H+ + CDP-1,2-diisotetradecanoylglycerol in the cytosol. isotetradecanoyl-phosphatidate cytidylyltransferase (EC 2.7.7.41), encoded by TERY_RS06015.
- Glycerol-3-phosphate + CDP-1,2-diisotetradecanoylglycerol ⇌ CMP + Diisotetradecanoylphosphatidylglycerophosphate in the cytosol. isotetradecanoyl-CDPdiacylglycerol:sn-glycerol-3-phosphate 3-phosphatidyltransferase (EC 2.7.8.5), encoded by TERY_RS01370.
- ATP + 1,2-Diisotetradecanoyl-sn-glycerol ⇌ ADP + 1,2-diisotetradecanoyl-sn-glycerol 3-phosphate in the cytosol. isotetradecanoyl-Diacylglycerol kinase (EC 2.7.1.107), encoded by TERY_RS24265.
- Glycerol-3-phosphate + fa1coa → CoA + 1-isotetradecanoyl-sn-glycerol 3-phosphate in the cytosol. isotetradecanoyl-glycerol-3-phosphate O-acyltransferase (EC 2.3.1.15), encoded by TERY_RS08500 and TERY_RS14800 and TERY_RS14635.
- CoA + 2 H+ + 15-methyl-hexa-decanoyl-ACP ⇌ fa11coa + ACP in the cytosol. 15-methyl-hexa-decanoyl-ACP:[acyl-carrier-protein] transferase (EC 2.3.1.0), encoded by TERY_RS18365 and TERY_RS15400 and TERY_RS06230 and TERY_RS01595 and TERY_RS26450.
- Glycerol-3-phosphate + fa11coa → CoA + 1-isoheptadecanoyl-sn-glycerol 3-phosphate in the cytosol. isoheptadecanoyl-glycerol-3-phosphate O-acyltransferase (EC 2.3.1.15), encoded by TERY_RS08500 and TERY_RS14800 and TERY_RS14635.
- fa11coa + 1-isoheptadecanoyl-sn-glycerol 3-phosphate → CoA + H+ + 1,2-diisoheptadecanoyl-sn-glycerol 3-phosphate in the cytosol. isoheptadecanoyl-1-acylglycerol-3-phosphate O-acyltransferase (EC 2.3.1.51), encoded by TERY_RS12425 and TERY_RS08515.
- ATP + 1,2-Diisoheptadecanoyl-sn-glycerol ⇌ ADP + 1,2-diisoheptadecanoyl-sn-glycerol 3-phosphate in the cytosol. isoheptadecanoyl-Diacylglycerol kinase (EC 2.7.1.107), encoded by TERY_RS24265.
- CTP + 1,2-diisoheptadecanoyl-sn-glycerol 3-phosphate ⇌ PPi + H+ + CDP-1,2-diisoheptadecanoylglycerol in the cytosol. isoheptadecanoyl-phosphatidate cytidylyltransferase (EC 2.7.7.41), encoded by TERY_RS06015.
- Glycerol-3-phosphate + CDP-1,2-diisoheptadecanoylglycerol ⇌ CMP + Diisoheptadecanoylphosphatidylglycerophosphate in the cytosol. isoheptadecanoyl-CDPdiacylglycerol:sn-glycerol-3-phosphate 3-phosphatidyltransferase (EC 2.7.8.5), encoded by TERY_RS01370.
- H2O + Diisoheptadecanoylphosphatidylglycerophosphate → Phosphate + H+ + Diisoheptadecanoylphosphatidylglycerol in the cytosol. isoheptadecanoyl-Phosphatidylglycerophosphate phosphohydrolase (EC 3.1.3.27), no gene assigned.
- 2 Diisoheptadecanoylphosphatidylglycerol → Glycerol + Isoheptadecanoylcardiolipin (B. subtilis) in the cytosol. isoheptadecanoyl-cardiolipin synthase, no gene assigned.
- L-Serine + CDP-1,2-diisoheptadecanoylglycerol → CMP + 2 H+ + Diisoheptadecanoylphosphatidylserine in the cytosol. isoheptadecanoyl-CDPdiacylglycerol-serine O-phosphatidyltransferase (EC 2.7.8.8), no gene assigned.
- 2 H+ + Diisoheptadecanoylphosphatidylserine → CO2 + Diisoheptadecanoylphosphatidylethanolamine in the cytosol. isoheptadecanoyl-phosphatidylserine decarboxylase (EC 4.1.1.65), no gene assigned.
- Isovaleryl-CoA + ACP ⇌ CoA + H+ + isovaleryl-ACP in the cytosol. 3-methylbutanoyl-CoA:[acyl-carrier-protein] transferase (EC 2.3.1.0), encoded by TERY_RS18365 and TERY_RS15400 and TERY_RS06230 and TERY_RS01595 and TERY_RS26450.
- Malonyl-acyl-carrierprotein- + isovaleryl-ACP → CO2 + ACP + 5-methyl-3-oxo-hexanoyl-ACP in the cytosol. 3-methylbutanoyl-ACP:malonyl-[acyl-carrier-protein] C-acyltransferase (decarboxylating) (EC 2.3.1.0), encoded by TERY_RS02415 and TERY_RS08505 and TERY_RS02130.
- NADPH + H+ + 5-methyl-3-oxo-hexanoyl-ACP ⇌ NADP + 5-methyl-3-hydroxy-hexanoyl-ACP in the cytosol. 5-methyl-3-oxo-hexanoyl-ACP:NADP+ oxidoreductase (EC 1.1.1.0), encoded by TERY_RS18045 and TERY_RS16490 and TERY_RS21945 and TERY_RS14005 and TERY_RS12585.
- 5-methyl-3-hydroxy-hexanoyl-ACP → H2O + 5-methyl-trans-hex-2-enoyl-ACP in the cytosol. 5-methyl-3-hydroxy-hexanoyl-ACP hydro-lyase (EC 4.2.1.0), no gene assigned.
- NADH + H+ + 5-methyl-trans-hex-2-enoyl-ACP → NAD + 5-methyl-hexanoyl-ACP in the cytosol. 5-methyl-trans-hex-2-enoyl-ACP:NAD+ oxidoreductase (A-specific) (EC 1.3.1.0), encoded by TERY_RS09590.
- Malonyl-acyl-carrierprotein- + 5-methyl-hexanoyl-ACP → CO2 + ACP + 7-methyl-3-oxo-octanoyl-ACP in the cytosol. 5-methyl-hexanoyl-ACP:malonyl-[acyl-carrier-protein] C-acyltransferase (decarboxylating) (EC 2.3.1.0), encoded by TERY_RS02130 and TERY_RS08505 and TERY_RS02415.
- NADPH + H+ + 7-methyl-3-oxo-octanoyl-ACP ⇌ NADP + 7-methyl-3-hydroxy-octanoyl-ACP in the cytosol. 7-methyl-3-oxo-octanoyl-ACP:NADP+ oxidoreductase (EC 1.1.1.0), encoded by TERY_RS18045 and TERY_RS16490 and TERY_RS21945 and TERY_RS14005 and TERY_RS12585.
- 7-methyl-3-hydroxy-octanoyl-ACP → H2O + 7-methyl-trans-oct-2-enoyl-ACP in the cytosol. 7-methyl-3-hydroxy-octanoyl-ACP hydro-lyase (EC 4.2.1.0), no gene assigned.
- NADH + H+ + 7-methyl-trans-oct-2-enoyl-ACP → NAD + 7-methyl-octanoyl-ACP in the cytosol. 7-methyl-trans-oct-2-enoyl-ACP:NAD+ oxidoreductase (A-specific) (EC 1.3.1.0), encoded by TERY_RS09590.
- Malonyl-acyl-carrierprotein- + 7-methyl-octanoyl-ACP → CO2 + ACP + 9-methyl-3-oxo-decanoyl-ACP in the cytosol. 7-methyl-octanoyl-ACP:malonyl-[acyl-carrier-protein] C-acyltransferase (decarboxylating) (EC 2.3.1.0), encoded by TERY_RS02415 and TERY_RS08505 and TERY_RS02130.
- NADPH + H+ + 9-methyl-3-oxo-decanoyl-ACP ⇌ NADP + 9-methyl-3-hydroxy-decanoyl-ACP in the cytosol. 9-methyl-3-oxo-decanoyl-ACP:NADP+ oxidoreductase (EC 1.1.1.0), encoded by TERY_RS18045 and TERY_RS16490 and TERY_RS21945 and TERY_RS14005 and TERY_RS12585.
- 9-methyl-3-hydroxy-decanoyl-ACP → H2O + 9-methyl-trans-dec-2-enoyl-ACP in the cytosol. 9-methyl-3-hydroxy-decanoyl-ACP hydro-lyase (EC 4.2.1.0), no gene assigned.
- NADH + H+ + 9-methyl-trans-dec-2-enoyl-ACP → NAD + 9-methyl-decanoyl-ACP in the cytosol. 9-methyl-trans-dec-2-enoyl-ACP:NAD+ oxidoreductase (A-specific) (EC 1.3.1.0), encoded by TERY_RS09590.
- Malonyl-acyl-carrierprotein- + 9-methyl-decanoyl-ACP → CO2 + ACP + 11-methyl-3-oxo-dodecanoyl-ACP in the cytosol. 9-methyl-decanoyl-ACP:malonyl-[acyl-carrier-protein] C-acyltransferase (decarboxylating) (EC 2.3.1.0), encoded by TERY_RS02130 and TERY_RS08505 and TERY_RS02415.
- NADPH + H+ + 11-methyl-3-oxo-dodecanoyl-ACP ⇌ NADP + 11-methyl-3-hydroxy-dodecanoyl-ACP in the cytosol. 11-methyl-3-oxo-dodecanoyl-ACP:NADP+ oxidoreductase (EC 1.1.1.0), encoded by TERY_RS18045 and TERY_RS16490 and TERY_RS21945 and TERY_RS14005 and TERY_RS12585.
- 11-methyl-3-hydroxy-dodecanoyl-ACP → H2O + 11-methyl-trans-dodec-2-enoyl-ACP in the cytosol. 11-methyl-3-hydroxy-dodecanoyl-ACP hydro-lyase (EC 4.2.1.0), no gene assigned.
- NADH + H+ + 11-methyl-trans-dodec-2-enoyl-ACP → NAD + 11-methyl-dodecanoyl-ACP in the cytosol. 11-methyl-trans-dodec-2-enoyl-ACP:NAD+ oxidoreductase (A-specific) (EC 1.3.1.0), encoded by TERY_RS09590.
- Malonyl-acyl-carrierprotein- + 11-methyl-dodecanoyl-ACP → CO2 + ACP + 13-methyl-3-oxo-tetra-decanoyl-ACP in the cytosol. 11-methyl-dodecanoyl-ACP:malonyl-[acyl-carrier-protein] C-acyltransferase (decarboxylating) (EC 2.3.1.0), encoded by TERY_RS02415 and TERY_RS08505 and TERY_RS02130.
- NADPH + H+ + 13-methyl-3-oxo-tetra-decanoyl-ACP ⇌ NADP + 13-methyl-3-hydroxy-tetra-decanoyl-ACP in the cytosol. 13-methyl-3-oxo-tetra-decanoyl-ACP:NADP+ oxidoreductase (EC 1.1.1.0), encoded by TERY_RS18045 and TERY_RS16490 and TERY_RS21945 and TERY_RS14005 and TERY_RS12585.
- 13-methyl-3-hydroxy-tetra-decanoyl-ACP → H2O + 13-methyl-trans-tetra-dec-2-enoyl-ACP in the cytosol. 13-methyl-3-hydroxy-tetra-decanoyl-ACP hydro-lyase (EC 4.2.1.0), no gene assigned.
- NADH + H+ + 13-methyl-trans-tetra-dec-2-enoyl-ACP → NAD + 13-methyl-tetra-decanoyl-ACP in the cytosol. 13-methyl-trans-tetra-dec-2-enoyl-ACP:NAD+ oxidoreductase (A-specific) (EC 1.3.1.0), encoded by TERY_RS09590.
- Malonyl-acyl-carrierprotein- + 13-methyl-tetra-decanoyl-ACP → CO2 + ACP + 15-methyl-3-oxo-hexa-decanoyl-ACP in the cytosol. 13-methyl-tetra-decanoyl-ACP:malonyl-[acyl-carrier-protein] C-acyltransferase (decarboxylating) (EC 2.3.1.0), encoded by TERY_RS02130 and TERY_RS08505 and TERY_RS02415.
- NADPH + H+ + 15-methyl-3-oxo-hexa-decanoyl-ACP ⇌ NADP + 15-methyl-3-hydroxy-hexa-decanoyl-ACP in the cytosol. 15-methyl-3-oxo-hexa-decanoyl-ACP:NADP+ oxidoreductase (EC 1.1.1.0), encoded by TERY_RS18045 and TERY_RS16490 and TERY_RS21945 and TERY_RS14005 and TERY_RS12585.
- 15-methyl-3-hydroxy-hexa-decanoyl-ACP → H2O + 15-methyl-trans-hexa-dec-2-enoyl-ACP in the cytosol. 15-methyl-3-hydroxy-hexa-decanoyl-ACP hydro-lyase (EC 4.2.1.0), no gene assigned.
- NADH + H+ + 15-methyl-trans-hexa-dec-2-enoyl-ACP → NAD + 15-methyl-hexa-decanoyl-ACP in the cytosol. 15-methyl-trans-hexa-dec-2-enoyl-ACP:NAD+ oxidoreductase (A-specific) (EC 1.3.1.0), encoded by TERY_RS09590.
- NADPH + H+ + 4-methyl-3-oxo-pentanoyl-ACP ⇌ NADP + 4-methyl-3-hydroxy-pentanoyl-ACP in the cytosol. 4-methyl-3-oxo-pentanoyl-ACP:NADP+ oxidoreductase (EC 1.1.1.0), encoded by TERY_RS18045 and TERY_RS16490 and TERY_RS21945 and TERY_RS14005 and TERY_RS12585.
- NADPH + H+ + 4-methyl-3-oxo-hexanoyl-ACP ⇌ NADP + 4-methyl-3-hydroxy-hexanoyl-ACP in the cytosol. 4-methyl-3-oxo-hexanoyl-ACP:NADP+ oxidoreductase (EC 1.1.1.0), encoded by TERY_RS18045 and TERY_RS16490 and TERY_RS21945 and TERY_RS14005 and TERY_RS12585.
- 4-methyl-3-hydroxy-hexanoyl-ACP → H2O + 4-methyl-trans-hex-2-enoyl-ACP in the cytosol. 4-methyl-3-hydroxy-hexanoyl-ACP hydro-lyase (EC 4.2.1.0), no gene assigned.
- NADH + H+ + 4-methyl-trans-hex-2-enoyl-ACP → NAD + 4-methyl-hexanoyl-ACP in the cytosol. 4-methyl-trans-hex-2-enoyl-ACP:NAD+ oxidoreductase (A-specific) (EC 1.3.1.0), encoded by TERY_RS09590.
- Malonyl-acyl-carrierprotein- + 4-methyl-hexanoyl-ACP → CO2 + ACP + 6-methyl-3-oxo-octanoyl-ACP in the cytosol. 4-methyl-hexanoyl-ACP:malonyl-[acyl-carrier-protein] C-acyltransferase (decarboxylating) (EC 2.3.1.0), encoded by TERY_RS02415 and TERY_RS08505 and TERY_RS02130.
- NADPH + H+ + 6-methyl-3-oxo-octanoyl-ACP ⇌ NADP + 6-methyl-3-hydroxy-octanoyl-ACP in the cytosol. 6-methyl-3-oxo-octanoyl-ACP:NADP+ oxidoreductase (EC 1.1.1.0), encoded by TERY_RS18045 and TERY_RS16490 and TERY_RS21945 and TERY_RS14005 and TERY_RS12585.
- 6-methyl-3-hydroxy-octanoyl-ACP → H2O + 6-methyl-trans-oct-2-enoyl-ACP in the cytosol. 6-methyl-3-hydroxy-octanoyl-ACP hydro-lyase (EC 4.2.1.0), no gene assigned.
- NADH + H+ + 6-methyl-trans-oct-2-enoyl-ACP → NAD + 6-methyl-octanoyl-ACP in the cytosol. 6-methyl-trans-oct-2-enoyl-ACP:NAD+ oxidoreductase (A-specific) (EC 1.3.1.0), encoded by TERY_RS09590.
- Malonyl-acyl-carrierprotein- + 6-methyl-octanoyl-ACP → CO2 + ACP + 8-methyl-3-oxo-decanoyl-ACP in the cytosol. 6-methyl-octanoyl-ACP:malonyl-[acyl-carrier-protein] C-acyltransferase (decarboxylating) (EC 2.3.1.0), encoded by TERY_RS02130 and TERY_RS08505 and TERY_RS02415.